# Cardiolipin Biosynthesis CL(12:0/12:0/20:0/20:1(13Z)) (SMP0005255, PW006053)

Organism: Saccharomyces cerevisiae
Category: Metabolic

## Description
The biosynthesis of cardiolipin (CL) begins in the endoplasmic reticulum. Glycerone phosphate interacts with an NADPH resulting in the release of NADP and glycerol 3-phosphate. Glycerol 3-phosphate reacts with glycerol-3-phosphate O-acyltransferase resulting in the release of 1-acyl-sn-glycerol 3-phosphate (lysophosphatidic acid or LysoPA). The resulting compound reacts with an acyl-CoA via lysophosphatidate acyltransferase, resulting in the release of a phosphatidic acid (PA or 1,2-diacyl-sn-glycerol 3-phosphate). Phosphatidic acid is transported to the mitochondrial outer membrane. Once in, it gets transported into the mitochondrial inner membrane. The phosphatidic acid reacts with cytidine triphosphate through a phosphatidate cytidyltransferase resulting in the release of a CDP-diacylglycerol (CDP-DG). The resulting compound reacts with a glycerol 3-phosphate through a CDP-diacylglycerol-glycerol-3-phosphate 3-phosphatidyltransferase resulting in the release of cytidine monophosphate and phosphatidylglycerophosphate (PGP). PGP reacts with phosphatidylglycerophosphatase GEP4 resulting in the release of phosphatidylglycerol (PG). PG reacts with a CDP-DG through a cardiolipin synthase resulting in the release of CL and cytidine monophosphate. Cardiolipin remodelling begins with the removal of an acyl chain to form 1-monolysocardiolipin (1-MLCL) via the lipase Cld1p. This is followed by the enzyme Taz1p transferring an acyl chain from a phospholipid (e.g. phosphatidylcholine) to reform cardiolipin.

## Steps
1. Hydrogen Ion + Glycerone phosphate + NADPH => NADP + Glycerol 3-phosphate
2. (2E)-Hexadecenoyl-CoA + Glycerol 3-phosphate => Coenzyme A + 1-palmitoylglycerol 3-phosphate; enzyme: Glycerol-3-phosphate O-acyltransferase (GPT2, SCT1)
3. Palmityl-CoA + 1-palmitoylglycerol 3-phosphate => Coenzyme A + PA(12:0/12:0); enzyme: oleoyl-CoA: lysophosphatidate acyltransferase (LOA1, ALE1, TGL4, SLC1, TGL5)
4. Transport: PA(12:0/12:0) [Endoplasmic Reticulum] => PA(12:0/12:0) [Mitochondrial Outer Membrane]; transporter: ERMES COMPLEX (MMM1, MDM12, MDM10, MDM34)
5. Transport: PA(12:0/12:0) [Mitochondrial Outer Membrane] => PA(12:0/12:0) [Inner Membrane]; transporter: Ups1/Mdm35p heterodimer (UPS1, MDM35)
6. Cytidine triphosphate + Hydrogen Ion + PA(12:0/12:0) => CDP-DG(12:0/12:0) + Pyrophosphate; enzyme: Phosphatidate cytidylyltransferase (CDS1, TAM41); EC 2.7.7.41
7. CDP-DG(12:0/12:0) + Glycerol 3-phosphate => Cytidine monophosphate + PGP(12:0/12:0) + Hydrogen Ion; enzyme: CDP-diacylglycerol--glycerol-3-phosphate 3-phosphatidyltransferase (PGS1); EC 2.7.8.5
8. Water + PGP(12:0/12:0) => PG(12:0/12:0) + Phosphate; enzyme: Phosphatidylglycerophosphatase GEP4, mitochondrial (GEP4); EC 3.1.3.27
9. PG(12:0/12:0) + CDP-DG(20:0/20:1(13Z)) => Cytidine monophosphate + Hydrogen Ion + CL(12:0/12:0/20:0/20:1(13Z)); enzyme: Cardiolipin synthase (CMP-forming) (CRD1); EC 2.7.8.41
10. CL(12:0/12:0/20:0/20:1(13Z)) => CL(12:0/12:0/20:0/20:1(13Z)) (the change is not specified)
11. CL(12:0/12:0/20:0/20:1(13Z)) => 1-MLCL(0:0/12:0/12:0/20:0); enzyme: lipase Cldp1 (CENPK1137D_3078)
12. 1-MLCL(0:0/12:0/12:0/20:0) => 2-MLCL(12:0/12:0/20:0/0:0)
13. 2-MLCL(12:0/12:0/20:0/0:0) => 2-MLCL(12:0/12:0/20:0/0:0) (the change is not specified)
14. 2-MLCL(12:0/12:0/20:0/0:0) => CL(12:0/12:0/20:0/20:1(13Z)); enzyme: transacylase Taz1p (CENPK1137D_1833)

## Proteins
Glycerol-3-phosphate O-acyltransferase 2 (GPT2, P36148); Glycerol-3-phosphate O-acyltransferase 1 (SCT1, P32784); acyl-CoA:lyso-phospholipid acyltransferase (ALE1, Q08548); Probable 1-acyl-sn-glycerol-3-phosphate acyltransferase (SLC1, P33333); Lipase 4 (TGL4, P36165); Lysophosphatidic acid:oleoyl-CoA acyltransferase 1 (LOA1, Q06508); Lipase 5 (TGL5, Q12043); CDP-diacylglycerol--glycerol-3-phosphate 3-phosphatidyltransferase (PGS1, P25578); Phosphatidate cytidylyltransferase, mitochondrial (TAM41, P53230); Phosphatidylglycerophosphatase GEP4, mitochondrial (GEP4, P38812); Protein UPS1, mitochondrial (UPS1, Q05776); Mitochondrial distribution and morphology protein 34 (MDM34, P53083); Phosphatidate cytidylyltransferase (CDS1, P38221); Mitochondrial distribution and morphology protein 35 (MDM35, O60200); Maintenance of mitochondrial morphology protein 1 (MMM1, P41800); Mitochondrial distribution and morphology protein 10 (MDM10, P18409); Mitochondrial distribution and morphology protein 12 (MDM12, Q92328); Cardiolipin synthase (CMP-forming) (CRD1, Q07560); lipase Cldp1 (CENPK1137D_3078, N1P9W4); transacylase Taz1p (CENPK1137D_1833, N1NWI7)

## Metabolites
(2E)-Hexadecenoyl-CoA; 1-MLCL(0:0/12:0/12:0/20:0); 1-palmitoylglycerol 3-phosphate; 2-MLCL(12:0/12:0/20:0/0:0); CDP-DG(12:0/12:0); CDP-DG(20:0/20:1(13Z)); CL(12:0/12:0/20:0/20:1(13Z)); Coenzyme A; Cytidine monophosphate; Cytidine triphosphate; Glycerol 3-phosphate; Glycerone phosphate; Hydrogen Ion; NADP; NADPH; PA(12:0/12:0); PG(12:0/12:0); PGP(12:0/12:0); Palmityl-CoA; Phosphate; Pyrophosphate; Water